AGORA2 Escherichia coli PA24: Tryptophan metabolism
Organism: Escherichia coli PA24
11 reactions and 12 genes.

reaction | equation | compartment | EC | gene rule | PMID
Acetyl Coenzyme A C-Acetyltransferase | 2 Acetyl-CoA <-> Acetoacetyl-CoA + Coenzyme A | cytosol | 2.3.1.9 | (ECPA24_RS03090 or ECPA24_RS10590) or (ECPA24_RS10590 or ECPA24_RS03090 or ECPA24_RS08305) | -
anthranilate synthase | chorismate + L-glutamine -> anthranilate + L-glutamate + proton + Pyruvate | cytosol | 4.1.3.27 | 1005499.3.1722_2_5.peg or 1005499.3.1723_1.peg | -
anthranilate phosphoribosyltransferase | anthranilate + 5-Phospho-alpha-D-ribose 1-diphosphate -> Diphosphate + N-(5-Phospho-D-ribosyl)anthranilate | cytosol | 2.4.2.18 | 1005499.3.1722_2_5.peg | -
phosphoribosylanthranilate isomerase | N-(5-Phospho-D-ribosyl)anthranilate <-> 1-(2-Carboxyphenylamino)-1-deoxy-D-ribulose 5-phosphate | cytosol | 5.3.1.24 | 1005499.3.1721_9_6.peg | -
indole-3-glycerol-phosphate synthase | 1-(2-Carboxyphenylamino)-1-deoxy-D-ribulose 5-phosphate + proton -> C-(3-Indolyl)-glycerol 3-phosphate + Carbon dioxide + Water | cytosol | 4.1.1.48 | 1005499.3.1721_9_6.peg | -
tryptophan synthase (indoleglycerol phosphate) | C-(3-Indolyl)-glycerol 3-phosphate + L-serine -> Glyceraldehyde 3-phosphate + Water + L-tryptophan | cytosol | 4.2.1.20 | 1005499.3.1719_10.peg or 1005499.3.1720_11.peg | -
(1S,2R)-1-C-(indol-3-yl)glycerol 3-phosphate | C-(3-Indolyl)-glycerol 3-phosphate <-> Glyceraldehyde 3-phosphate + Indole | cytosol | 4.2.1.20 | ECPA24_RS16540 and ECPA24_RS16535 | -
tryptophan synthase (indole) | Indole + L-serine -> Water + L-tryptophan | cytosol | 4.2.1.122, 4.2.1.20 | ECPA24_RS16535 and ECPA24_RS16540 | -
Tryptophan 2-monooxygenase | O2 + L-tryptophan -> Carbon dioxide + Water + Indole-3-acetamide | cytosol | 1.13.12.3 | - | -
Tryptophanase (L-tryptophan) irreversible | Water + L-tryptophan -> Indole + Ammonium + Pyruvate | cytosol | - | - | -
anthranilate synthase 2 | chorismate + Ammonium -> anthranilate + Water + proton + Pyruvate | cytosol | 4.1.3.27 | ECPA24_RS16520 and ECPA24_RS16525 | -